One subsystem of 16bestgem Phytophthora infestans, a genome-scale metabolic model of Phytophthora infestans: 3 reactions and 7 genes.

1. phenylalanine 4-monooxygenase
   L-phenylalanine + an N10-formyltetrahydrofolate + dioxygen -> 4a-hydroxy-N10-formyltetrahydrofolate + L-tyrosine  (cytosol)
   Genes: (PITG_02210T0) or (PITG_13586T0 and PITG_05853T0 and PITG_05851T0 and PITG_05850T0) or (PITG_21202T0)

2. RXN-13908
   4a-hydroxy-N10-formyltetrahydrofolate -> an N10-formyl-7,8-dihydrofolate + H2O  (cytosol)
   Genes: (PITG_13586T0 and PITG_05853T0 and PITG_05851T0 and PITG_05850T0) or (PITG_21202T0)

3. RXN-13909
   an N10-formyl-7,8-dihydrofolate + NADH + H+ -> an N10-formyltetrahydrofolate + NAD+  (cytosol)
   Genes: PITG_03380T0

Subsystem: L-phenylalanine degradation V